Tetrahydrobiopterin metabolism in Streptococcus sanguinis SK330
Subsystem of AGORA2 Streptococcus sanguinis SK330, a genome-scale metabolic model of Streptococcus sanguinis SK330, version 2.01. It holds 3 reactions and 2 genes.

reaction | equation | compartment | EC | gene rule | PMID
6, 7-Dihydropteridine Reductase | 6,7-dihydrobiopterin + H+ + NADH => NAD+ + 5,6,7,8-tetrahydrobiopterin | cytosol | 1.5.1.34 | HMPREF9386_RS09040 | -
GTP Cyclohydrolase I | GTP + H2O => 7,8-dihydroneopterin 3-triphosphate(4-) + Formate + H+ | cytosol | 3.5.4.16 | 888813.3.2273_1.peg | -
NADPH:6, 7-Dihydropteridine Oxidoreductase Ec:1.5.1.34 | 6,7-dihydrobiopterin + H+ + NADPH => NADP+ + 5,6,7,8-tetrahydrobiopterin | cytosol | - | HMPREF9386_RS09040 | -